One subsystem of AGORA2 Bacillus cereus HuA2 1, a genome-scale metabolic model of Bacillus cereus HuA2 1, version 2.01: 9 reactions and 45 genes.

- 3,4-Dihydroxymandelaldehyde + H+ + NADH <=> 3,4-Dihydroxyphenylethyleneglycol + NAD+ in the cytosol. 3, 4-Dihydroxyphenylethyleneglycol:NAD+ Oxidoreductase (EC 1.1.1.1), encoded by WP_002136067.1 or IG3_RS10785 or IG3_RS30550 or WP_002137745.1 or WP_002137594.1 or IG3_RS19645 or WP_002134767.1 or IG3_RS08625 or WP_002136603.1.
- Maleylpyruvate <=> 3-Fumarylpyruvate in the cytosol. 3-Maleylpyruvate cis-trans-isomerase, encoded by WP_002134803.1 or WP_002011303.1 or WP_002136171.1.
- NAD+ + Prephenate => 3-(4-hydroxyphenyl)pyruvate + CO2 + NADH in the cytosol. prephenate dehydrogenase (EC 1.3.1.12), encoded by 1053201.3.2517_15.peg.
- 3-(4-hydroxyphenyl)pyruvate + O2 => CO2 + homogentisate in the cytosol. 4-Hydroxyphenylpyruvate:Oxygen Oxidoreductase (EC 1.13.11.27), encoded by (IG3_RS29650 or WP_002139868.1) or (IG3_RS29650 or WP_002139868.1).
- homogentisate + O2 => 4-maleylacetoacetate + H+ in the cytosol. Homogentisate:Oxygen 1, 2-Oxidoreductase (Decyclizing) (EC 1.13.11.5), encoded by WP_002139867.1 or IG3_RS29640.
- 2 3-(4-hydroxyphenyl)pyruvate + O2 => 2 4-hydroxyphenylacetate + 2 CO2 in the cytosol. 4-Hydroxyphenylpyruvate:oxygen oxidoreductase (decarboxylating), encoded by WP_002136230.1.
- 2-Oxoglutarate + L-tyrosine <=> 3-(4-hydroxyphenyl)pyruvate + L-glutamate in the cytosol. Tyrosine Transaminase (EC 2.6.1.1, 2.6.1.5, 2.6.1.57, 2.6.1.9), encoded by 1053201.3.1449_21.peg or 1053201.3.2121_21.peg or 1053201.3.2133_21.peg or 1053201.3.2203_21.peg or 1053201.3.2258_21.peg or 1053201.3.2518_17_20.peg or 1053201.3.2518_17_20.peg or 1053201.3.2622_21.peg or 1053201.3.3360_21.peg or 1053201.3.5236_21.peg or 1053201.3.959_17_20.peg or 1053201.3.959_17_20.peg or 1053201.3.988_16_21.peg or 1053201.3.988_16_21.peg.
- NADP+ + Prephenate => 3-(4-hydroxyphenyl)pyruvate + CO2 + NADPH in the cytosol. PrephenateNADP+ oxidoreductase(decarboxylating) (EC 1.3.1.13), encoded by WP_002136933.1 or IG3_RS12215.
- ATP + H+ + Protein tyrosine <=> Protein Tyrosine Phosphate + ADP in the cytosol. ATP:[protein]-L-tyrosine O-phosphotransferase (receptor-type), encoded by WP_002137224.1 or WP_002139886.1 or WP_002135633.1 or WP_002134493.1 or WP_002128109.1 or WP_002015311.1 or WP_002134615.1 or WP_002134836.1 or WP_002136997.1 or WP_002138956.1 or WP_002139444.1 or WP_002204233.1 or WP_043314418.1 or WP_002139694.1.

Genes: WP_002136067.1, IG3_RS10785, IG3_RS30550, WP_002137745.1, WP_002137594.1, IG3_RS19645, WP_002134767.1, IG3_RS08625, WP_002136603.1, IG3_RS29650, WP_002139868.1, WP_002136230.1, WP_002139867.1, IG3_RS29640, WP_002134803.1, WP_002011303.1, WP_002136171.1, 1053201.3.2517_15.peg, WP_002136933.1, IG3_RS12215, WP_002137224.1, WP_002139886.1, WP_002135633.1, WP_002134493.1, WP_002128109.1, WP_002015311.1, WP_002134615.1, WP_002134836.1, WP_002136997.1, WP_002138956.1, WP_002139444.1, WP_002204233.1, WP_043314418.1, WP_002139694.1, 1053201.3.1449_21.peg, 1053201.3.2121_21.peg, 1053201.3.2133_21.peg, 1053201.3.2203_21.peg, 1053201.3.2258_21.peg, 1053201.3.2518_17_20.peg, 1053201.3.2622_21.peg, 1053201.3.3360_21.peg, 1053201.3.5236_21.peg, 1053201.3.959_17_20.peg, 1053201.3.988_16_21.peg

Subsystem: Tyrosine metabolism